One subsystem of 1496.3072.PATRIC.KEGGprot.bhi (csbl/cdifficile_diet_interactions), a genome-scale metabolic model of an organism or community that the file does not name: 3 reactions and 6 genes.
The model file names no subsystems; reactions are grouped by the subsystem or pathway that their identifiers have in BiGG, VMH, KEGG or MetaCyc, so a group may be only a fragment of its pathway.
Identifiers like cdf:CD630_11750 are KEGG genes, often of other species, which seem to stand in for this genome's matching genes.

- ATP + Acetate ⇌ Acetylphosphate + ADP in the cytosol. Acetate Kinase (Ec:2.7.2.1) (EC 2.7.2.15), encoded by cdf:CD630_11750.
- Phosphate + Acetyl-CoA ⇌ CoA + Acetylphosphate in the cytosol. Acetyl-Coa:Phosphate Acetyltransferase (EC 2.3.1.8), encoded by rtg:NCTC13098_06494 or pdc:CDIF630_02124 or cdc:CD196_2524.
- Taurine + (5-L-Glutamyl)-peptide ⇌ 5-Glutamyl-taurine + Peptide in the cytosol. (5-L-Glutamyl)-Peptide:Taurine 5-Glutamyltransferase (EC 2.3.2.2), encoded by cdf:CD630_15340 or hpaz:K756_11830.

Subsystem: Taurine and hypotaurine metabolism